Purine and Pyrimidine Biosynthesis in an organism or community that the file does not name
Subsystem of SRR9275180.asm1 (Gibbons-Lab/2021_microbiome_course_data), a genome-scale metabolic model of an organism or community that the file does not name. It holds 28 reactions and 32 genes.
The model file names no subsystems; reactions are grouped by the subsystem or pathway that their identifiers have in BiGG, VMH, KEGG or MetaCyc, so a group may be only a fragment of its pathway.

1. Adenylosuccinate synthase (ADSS), EC 6.3.4.4
   L-Aspartate + GTP + IMP => N6-(1,2-Dicarboxyethyl)-AMP + GDP + 2 H+ + Phosphate  (cytosol)
   Genes: k141_73_3

2. Adenylsuccinate lyase (ADSL1r), EC 4.3.2.2
   N6-(1,2-Dicarboxyethyl)-AMP <=> AMP + Fumarate  (cytosol)
   Genes: k141_45_30 or k141_67_17

3. Adenylosuccinate lyase (ADSL2r), EC 4.3.2.2
   (S)-2-[5-Amino-1-(5-phospho-D-ribosyl)imidazole-4-carboxamido]succinate <=> 5-Amino-1-(5-Phospho-D-ribosyl)imidazole-4-carboxamide + Fumarate  (cytosol)
   Genes: k141_45_30 or k141_67_17

4. Phosphoribosylaminoimidazolecarboxamide formyltransferase (AICART), EC 2.1.2.3
   10-Formyltetrahydrofolate + 5-Amino-1-(5-Phospho-D-ribosyl)imidazole-4-carboxamide <=> 5-Formamido-1-(5-phospho-D-ribosyl)imidazole-4-carboxamide + 5,6,7,8-Tetrahydrofolate  (cytosol)
   Genes: k141_50_4

5. IMP cyclohydrolase (IMPC), EC 2.1.2.3, 3.5.4.10
   H2O + IMP <=> 5-Formamido-1-(5-phospho-D-ribosyl)imidazole-4-carboxamide  (cytosol)
   Genes: k141_50_4

6. Phosphoribosylglycinamide formyltransferase (GARFT), EC 2.1.2.2
   10-Formyltetrahydrofolate + N1-(5-Phospho-D-ribosyl)glycinamide <=> N2-Formyl-N1-(5-phospho-D-ribosyl)glycinamide + H+ + 5,6,7,8-Tetrahydrofolate  (cytosol)
   Genes: k141_25_21 or k141_25_40

7. Phosphoribosylformylglycinamidine synthase (PRFGS), EC 6.3.5.3
   ATP + N2-Formyl-N1-(5-phospho-D-ribosyl)glycinamide + L-Glutamine + H2O => ADP + 2-(Formamido)-N1-(5-phospho-D-ribosyl)acetamidine + L-Glutamate + 2 H+ + Phosphate  (cytosol)
   Genes: k141_25_23

8. Phosphoribosylaminoimidazole synthase (PRAIS), EC 6.3.3.1
   ATP + 2-(Formamido)-N1-(5-phospho-D-ribosyl)acetamidine => ADP + 5-amino-1-(5-phospho-D-ribosyl)imidazole + H+ + Phosphate  (cytosol)
   Genes: k141_25_39 or k141_25_40

9. Phosphoribosylaminoimidazole carboxylase (AIRC2), EC 6.3.4.18
   5-amino-1-(5-phospho-D-ribosyl)imidazole + ATP + Bicarbonate => 5-phosphoribosyl-5-carboxyaminoimidazole + ADP + H+ + Phosphate  (cytosol)
   Genes: k141_25_46 or k141_25_47

10. Phosphoribosylaminoimidazole carboxylase (mutase rxn) (AIRC3), EC 5.4.99.18
   5-amino-1-(5-phospho-D-ribosyl)imidazole-4-carboxylate <=> 5-phosphoribosyl-5-carboxyaminoimidazole  (cytosol)
   Genes: k141_25_47

11. Fumarate dependent DHORD (DHORDfum), EC 1.3.98.1
   (S)-Dihydroorotate + Fumarate => Orotate + Succinate  (cytosol)
   Genes: k141_59_49

12. Orotate phosphoribosyltransferase (ORPT), EC 2.4.2.10
   Orotidine 5'-phosphate + Diphosphate <=> Orotate + 5-Phospho-alpha-D-ribose 1-diphosphate  (cytosol)
   Genes: k141_11_11 or k141_50_8

13. Glutamine phosphoribosyldiphosphate amidotransferase (GLUPRT), EC 2.4.2.14
   L-Glutamine + H2O + 5-Phospho-alpha-D-ribose 1-diphosphate => L-Glutamate + Diphosphate + 5-Phospho-beta-D-ribosylamine  (cytosol)
   Genes: k141_25_38

14. Phosphoribosylglycinamide synthase (PRAGSr), EC 6.3.4.13
   ATP + Glycine + 5-Phospho-beta-D-ribosylamine <=> ADP + N1-(5-Phospho-D-ribosyl)glycinamide + H+ + Phosphate  (cytosol)
   Genes: k141_25_40

15. GAR transformylase-T (GART), EC 2.1.2.-
   ATP + Formate + N1-(5-Phospho-D-ribosyl)glycinamide => ADP + N2-Formyl-N1-(5-phospho-D-ribosyl)glycinamide + H+ + Phosphate  (cytosol)
   Genes: k141_25_21

16. Aspartate carbamoyltransferase (ASPCT), EC 2.1.3.2
   L-Aspartate + Carbamoyl phosphate => N-Carbamoyl-L-aspartate + H+ + Phosphate  (cytosol)
   Genes: k141_11_5 or k141_16_61 or (k141_11_5 and k141_11_6)

17. Dihydroorotase (DHORTS), EC 3.5.2.3
   (S)-Dihydroorotate + H2O <=> N-Carbamoyl-L-aspartate + H+  (cytosol)
   Genes: k141_11_5 or k141_11_7

18. CTP synthase (glutamine) (CTPS2), EC 6.3.4.2
   ATP + L-Glutamine + H2O + UTP => ADP + CTP + L-Glutamate + 2 H+ + Phosphate  (cytosol)
   Genes: k141_37_45

19. Dihydoorotic acid dehydrogenase (quinone8) (DHORD2)
   (S)-Dihydroorotate + Ubiquinone-8 => Orotate + Ubiquinol-8  (cytosol)
   Genes: k141_11_10 or k141_59_49

20. Dihydroorotic acid (menaquinone-8) (DHORD5)
   (S)-Dihydroorotate + Menaquinone 8 => Menaquinol 8 + Orotate  (cytosol)
   Genes: k141_11_10 or k141_59_49 or (k141_11_10 and k141_11_9)

21. Dihydoorotic acid dehydrogenase  irreversible (DHORDi), EC 1.3.99.11
   (S)-Dihydroorotate + O2 => Hydrogen peroxide + Orotate  (cytosol)
   Genes: k141_11_10 and k141_11_9

22. IMP dehydrogenase (IMPD), EC 1.1.1.205
   H2O + IMP + NAD+ => H+ + NADH + Xanthosine 5'-phosphate  (cytosol)
   Genes: k141_40_22 or k141_83_15 or (k141_40_22 and k141_83_15)

23. GMP synthase (GMPS), EC 6.3.5.2
   ATP + Ammonium + Xanthosine 5'-phosphate => AMP + GMP + 2 H+ + Diphosphate  (cytosol)
   Genes: k141_0_45 or k141_82_55

24. Guanylate kinase  GMPdATP (GK2), EC 2.7.4.8
   DATP + GMP <=> DADP + GDP  (cytosol)
   Genes: k141_16_59

25. GMP synthase (GMPS2), EC 6.3.5.2
   ATP + L-Glutamine + H2O + Xanthosine 5'-phosphate => AMP + L-Glutamate + GMP + 2 H+ + Diphosphate  (cytosol)
   Genes: k141_0_45 or k141_82_55

26. Orotidine-5'-phosphate decarboxylase (OMPDC), EC 4.1.1.23
   H+ + Orotidine 5'-phosphate => CO2 + UMP  (cytosol)
   Genes: k141_11_11 or k141_11_8

27. Phosphoribosylaminoimidazolesuccinocarboxamide synthase (PRASCSi), EC 6.3.2.6
   5-amino-1-(5-phospho-D-ribosyl)imidazole-4-carboxylate + L-Aspartate + ATP => (S)-2-[5-Amino-1-(5-phospho-D-ribosyl)imidazole-4-carboxamido]succinate + ADP + H+ + Phosphate  (cytosol)
   Genes: k141_25_22

28. YUMP synthetase (YUMPS)
   Alpha-D-Ribose 5-phosphate + Uracil <=> H2O + Pseudouridine 5 phosphate  (cytosol)
   Genes: k141_3_67 or k141_59_91 or k141_61_33 or (k141_16_7 and k141_3_67)

Genes: k141_45_30, k141_67_17, k141_73_3, k141_50_4, k141_25_46, k141_25_47, k141_11_5, k141_16_61, k141_11_6, k141_37_45, k141_11_10, k141_59_49, k141_11_9, k141_11_7, k141_25_21, k141_25_40, k141_16_59, k141_25_38, k141_0_45, k141_82_55, k141_40_22, k141_83_15, k141_11_11, k141_11_8, k141_50_8, k141_25_39, k141_25_22, k141_25_23, k141_3_67, k141_59_91, k141_61_33, k141_16_7